A KEGG organism pathway
Organism: Dehalococcoides mccartyi DCMB5 (Prokaryotes > Bacteria > Chloroflexota > Dehalococcoides)
Projected from a reference pathway through KEGG orthologs, so not all of it need apply to this organism.

## Reactions
- Hydrogen sulfide => L-Cysteine. O-Acetyl-L-serine + Hydrogen sulfide <=> L-Cysteine + Acetate (R00897, EC 2.5.1.47). Catalysed by cysteine synthase: cysK (dcmb_1020).

## Other genes on the map
- dcmb_1093: thiosulfate dehydrogenase (quinone) large subunit [K16937; EC 1.8.5.2]

Name of this pathway: Sulfur cycle - Dehalococcoides mccartyi DCMB5
KEGG pathway dmd01320
Class: Pathway map

Sulfur is one of the six most common chemical elements CHNOPS that constitute living organisms. This map shows a biogeochemical cycle of sulfur compounds and how different microorganisms are responsible for chemical transformations under different environments including atmospheric, hydrospheric and lithospheric environments. Details of chemical reactions and responsible enzymes are shown in map00920 for Sulfur metabolism. Here chemical transformations are represented by KEGG modules, including sulfur reduction from elemental sulfur to hydrogen sulfide by sulfur-reducing bacteria and archaea, sulfide oxidation from hydrogen sulfide to elemental sulfur by sulfur-oxidizing phototrophs, sulfur oxidataion from thiosulfate to sulfate by sulfur-oxidizing chemotrophs, dissimilatory sulfate reduction by sulfate-reducing bacteria and archaea, and assimilatory sulfate reduction by both prokaryotes and eukaryotes excluding animals.

## Modules complete in this genome
- Cysteine biosynthesis, serine => cysteine (M00021)
